# Ribosome - Arsenophonus apicola aApi_AU
KEGG pathway aapc03010
Organism: Arsenophonus apicola aApi_AU (Prokaryotes > Bacteria > Enterobacteria > Arsenophonus)
Projected from a reference pathway through KEGG orthologs, so not all of it need apply to this organism.
Only part of this genome's gene assignments is listed here.
Class: Genetic Information Processing > Translation

Genes
  rplA (QG404_14030): large subunit ribosomal protein L1 [K02863]
  rplJ (QG404_14025): large subunit ribosomal protein L10 [K02864]
  rplK (QG404_14035): large subunit ribosomal protein L11 [K02867]
  rplN (QG404_13805): large subunit ribosomal protein L14 [K02874]
  rplO (QG404_13760): large subunit ribosomal protein L15 [K02876]
  rplP (QG404_13820): large subunit ribosomal protein L16 [K02878]
  rplQ (QG404_13725): large subunit ribosomal protein L17 [K02879]
  rplR (QG404_13775): large subunit ribosomal protein L18 [K02881]
  rplB (QG404_13840): large subunit ribosomal protein L2 [K02886]
  rplT (QG404_09205): large subunit ribosomal protein L20 [K02887]
  rplU (QG404_02420): large subunit ribosomal protein L21 [K02888]
  rplV (QG404_13830): large subunit ribosomal protein L22 [K02890]
  rplW (QG404_13845): large subunit ribosomal protein L23 [K02892]
  rplX (QG404_13800): large subunit ribosomal protein L24 [K02895]
  rplY (QG404_06840): large subunit ribosomal protein L25 [K02897]
  rpmA (QG404_02425): large subunit ribosomal protein L27 [K02899]
  rpmB (QG404_01700): large subunit ribosomal protein L28 [K02902]
  rpmC (QG404_13815): large subunit ribosomal protein L29 [K02904]
  rplC (QG404_13855): large subunit ribosomal protein L3 [K02906]
  rpmD (QG404_13765): large subunit ribosomal protein L30 [K02907]
  rpmE (QG404_14480): large subunit ribosomal protein L31 [K02909]
  rpmF (QG404_06965): large subunit ribosomal protein L32 [K02911]
  rpmG (QG404_01695): large subunit ribosomal protein L33 [K02913]
  rpmH (QG404_14815): large subunit ribosomal protein L34 [K02914]
  rpmI (QG404_09210): large subunit ribosomal protein L35 [K02916]
  rpmJ (QG404_13750): large subunit ribosomal protein L36 [K02919]
  rplD (QG404_13850): large subunit ribosomal protein L4 [K02926]
  rplE (QG404_13795): large subunit ribosomal protein L5 [K02931]
  rplL (QG404_14020): large subunit ribosomal protein L7/L12 [K02935]
  rplI (QG404_02335): large subunit ribosomal protein L9 [K02939]
  rpsA (QG404_10250): small subunit ribosomal protein S1 [K02945]
  rpsK (QG404_13740): small subunit ribosomal protein S11 [K02948]
  rpsL (QG404_14065): small subunit ribosomal protein S12 [K02950]
  rpsM (QG404_13745): small subunit ribosomal protein S13 [K02952]
  rpsN (QG404_13790): small subunit ribosomal protein S14 [K02954]
  rpsO (QG404_02510): small subunit ribosomal protein S15 [K02956]
  rpsP (QG404_11070): small subunit ribosomal protein S16 [K02959]
  rpsQ (QG404_13810): small subunit ribosomal protein S17 [K02961]
  rpsR (QG404_02330): small subunit ribosomal protein S18 [K02963]
  rpsS (QG404_13835): small subunit ribosomal protein S19 [K02965]
  rpsB (QG404_03745): small subunit ribosomal protein S2 [K02967]
  rpsT (QG404_04170): small subunit ribosomal protein S20 [K02968]
  rpsU (QG404_03415): small subunit ribosomal protein S21 [K02970]
  rpsC (QG404_13825): small subunit ribosomal protein S3 [K02982]
  rpsD (QG404_13735): small subunit ribosomal protein S4 [K02986]
  rpsE (QG404_13770): small subunit ribosomal protein S5 [K02988]
  rpsF (QG404_02320): small subunit ribosomal protein S6 [K02990]
  rpsG (QG404_14060): small subunit ribosomal protein S7 [K02992]
  rpsH (QG404_13785): small subunit ribosomal protein S8 [K02994]
  rpsI (QG404_13135): small subunit ribosomal protein S9 [K02996]
